Pathway: Porphyrin metabolism - Salmonella enterica subsp. enterica serovar Typhimurium LT2
KEGG pathway stm00860
Organism: Salmonella enterica subsp. enterica serovar Typhimurium LT2 (Prokaryotes > Bacteria > Enterobacteria > Salmonella)
The steps and any description are KEGG's general ones. This genome's genes are matched to them by orthology.
Class: Metabolism > Metabolism of cofactors and vitamins

Porphyrins are a group of chemical compounds with the backbone ring structure consisting of four linked pyrrole units. Metal complexes of porphyrins, as well as those of corrinoids with the one-carbon shorter ring structure, play important biological roles. They include iron-containing heme, magnesium-containing chlorophyll, nickel-containing coenzyme F430 and cobalt-containing cobamide (such as vitamin B12 coenzyme) as shown in this map.

## Heme biosynthesis, plants and bacteria, glutamate => heme (module M00121, complete in this genome)
Step 1: L-Glutamate => L-Glutamyl-tRNA(Glu). tRNA(Glu) + L-Glutamate + ATP <=> L-Glutamyl-tRNA(Glu) + Diphosphate + AMP (R05578, EC 6.1.1.17). Catalysed by glutamyl-tRNA synthetase: gltX (STM2415).
Step 2: L-Glutamyl-tRNA(Glu) => (S)-4-Amino-5-oxopentanoate. L-Glutamyl-tRNA(Glu) + NADPH + H+ <=> (S)-4-Amino-5-oxopentanoate + tRNA(Glu) + NADP+ (R04109, EC 1.2.1.70). Catalysed by glutamyl-tRNA reductase: hemA (STM1777).
Step 3: (S)-4-Amino-5-oxopentanoate => 5-Aminolevulinate. 5-Aminolevulinate <=> (S)-4-Amino-5-oxopentanoate (R02272, EC 5.4.3.8). Catalysed by glutamate-1-semialdehyde 2,1-aminomutase: hemL (STM0202).
Step 4: 5-Aminolevulinate => Porphobilinogen. 2 5-Aminolevulinate <=> Porphobilinogen + 2 H2O (R00036, EC 4.2.1.24). Catalysed by porphobilinogen synthase: hemB (STM0372).
Step 5: Porphobilinogen => Hydroxymethylbilane. 4 Porphobilinogen + H2O <=> Hydroxymethylbilane + 4 Ammonia (R00084, EC 2.5.1.61). Catalysed by hydroxymethylbilane synthase: hemC (STM3938).
Step 6: Hydroxymethylbilane => Uroporphyrinogen III. Hydroxymethylbilane <=> Uroporphyrinogen III + H2O (R03165, EC 4.2.1.75). Catalysed by uroporphyrinogen-III synthase: hemD (STM3937).
Step 7: Uroporphyrinogen III => Coproporphyrinogen III. Uroporphyrinogen III <=> Coproporphyrinogen III + 4 CO2 (R03197, EC 4.1.1.37). Catalysed by uroporphyrinogen decarboxylase: hemE (STM4167).
Step 8: Coproporphyrinogen III => Protoporphyrinogen IX. Coproporphyrinogen III + Oxygen <=> Protoporphyrinogen IX + 2 CO2 + 2 H2O (R03220, EC 1.3.3.3). Catalysed by coproporphyrinogen III oxidase: hemF (STM2451). Alternatively: Coproporphyrinogen III + 2 S-Adenosyl-L-methionine <=> Protoporphyrinogen IX + 2 CO2 + 2 L-Methionine + 2 5'-Deoxyadenosine (R06895, EC 1.3.98.3). Catalysed by oxygen-independent coproporphyrinogen III oxidase: hemN (STM4004), STM4012.
Step 9: Protoporphyrinogen IX => Protoporphyrin. Protoporphyrinogen IX + 3 Quinone <=> Protoporphyrin + 3 Hydroquinone (R09489, EC 1.3.5.3). Catalysed by menaquinone-dependent protoporphyrinogen oxidase: hemG (STM3987).
Step 10: Protoporphyrin => Heme. Protoporphyrin + Fe2+ <=> Heme + 2 H+ (R00310, EC 4.98.1.1). Catalysed by protoporphyrin/coproporphyrin ferrochelatase: hemH (STM0489).

## Cobalamin biosynthesis, cobyrinate a,c-diamide => cobalamin (module M00122, complete in this genome)
Step 1: Cob(II)yrinate a,c diamide => Adenosyl cobyrinate a,c diamide. 2 ATP + 2 Cob(II)yrinate a,c diamide + [Reduced NADPH---hemoprotein reductase] <=> 2 Triphosphate + 2 Adenosyl cobyrinate a,c diamide + [Oxidized NADPH---hemoprotein reductase] (R12184, EC 2.5.1.17). Catalysed by cob(I)alamin adenosyltransferase: btuR (STM1718).
Step 2: Adenosyl cobyrinate a,c diamide => Adenosyl cobyrinate hexaamide. Adenosyl cobyrinate a,c diamide + 4 L-Glutamine + 4 ATP + 4 H2O <=> Adenosyl cobyrinate hexaamide + 4 L-Glutamate + 4 Orthophosphate + 4 ADP (R05225, EC 6.3.5.10). Catalysed by adenosylcobyric acid synthase: cbiP (STM2019).
Step 3: Adenosyl cobyrinate hexaamide => Adenosyl cobinamide. ATP + Adenosyl cobyrinate hexaamide + (R)-1-Aminopropan-2-ol <=> ADP + Orthophosphate + Adenosyl cobinamide (R07302, EC 6.3.1.10). Catalysed by adenosylcobinamide-phosphate synthase: cibB (STM2034).
Step 4: Adenosyl cobinamide => Adenosyl cobinamide phosphate. Adenosyl cobinamide + ATP <=> Adenosyl cobinamide phosphate + ADP (R05221, EC 2.7.1.156). Catalysed by adenosylcobinamide kinase / adenosylcobinamide-phosphate guanylyltransferase: cobU (STM2018). Alternatively: Adenosyl cobinamide + GTP <=> Adenosyl cobinamide phosphate + GDP (R06558, EC 2.7.1.156). Catalysed by adenosylcobinamide kinase / adenosylcobinamide-phosphate guanylyltransferase: cobU.
- Alternative to steps 3-4: Adenosyl cobyrinate hexaamide => Adenosyl cobinamide phosphate. Adenosyl cobyrinate hexaamide + D-1-Aminopropan-2-ol O-phosphate + ATP <=> Adenosyl cobinamide phosphate + ADP + Orthophosphate (R06529, EC 6.3.1.10). Catalysed by adenosylcobinamide-phosphate synthase: cibB.
Step 5: Adenosyl cobinamide phosphate => Adenosine-GDP-cobinamide. Adenosyl cobinamide phosphate + GTP <=> Adenosine-GDP-cobinamide + Diphosphate (R05222, EC 2.7.7.62). Catalysed by adenosylcobinamide kinase / adenosylcobinamide-phosphate guanylyltransferase: cobU.
Step 6: New starting compound: Dimethylbenzimidazole => N1-(5-Phospho-alpha-D-ribosyl)-5,6-dimethylbenzimidazole. Nicotinate D-ribonucleotide + Dimethylbenzimidazole <=> Nicotinate + N1-(5-Phospho-alpha-D-ribosyl)-5,6-dimethylbenzimidazole + H+ (R04148, EC 2.4.2.21). Catalysed by nicotinate-nucleotide--dimethylbenzimidazole phosphoribosyltransferase: cobT (STM2016).
Step 7: N1-(5-Phospho-alpha-D-ribosyl)-5,6-dimethylbenzimidazole => alpha-Ribazole. N1-(5-Phospho-alpha-D-ribosyl)-5,6-dimethylbenzimidazole + H2O <=> alpha-Ribazole + Orthophosphate (R04594, EC 3.1.3.73). Catalysed by alpha-ribazole phosphatase: cobC (STM0643).
Step 8: Adenosine-GDP-cobinamide + alpha-Ribazole => Cobamide coenzyme. Cobamide coenzyme + GMP <=> Adenosine-GDP-cobinamide + alpha-Ribazole (R05223, EC 2.7.8.26). Catalysed by adenosylcobinamide-GDP ribazoletransferase: cobS (STM2017).

## Siroheme biosynthesis, glutamyl-tRNA => siroheme (module M00846, complete in this genome)
Step 1: L-Glutamyl-tRNA(Glu) => (S)-4-Amino-5-oxopentanoate. Reaction R04109 (hemA), as in step 2 of module M00121.
Step 2: (S)-4-Amino-5-oxopentanoate => 5-Aminolevulinate. Reaction R02272 (hemL), as in step 3 of module M00121.
Step 3: 5-Aminolevulinate => Porphobilinogen. Reaction R00036 (hemB), as in step 4 of module M00121.
Step 4: Porphobilinogen => Hydroxymethylbilane. Reaction R00084 (hemC), as in step 5 of module M00121.
Step 5: Hydroxymethylbilane => Uroporphyrinogen III. Reaction R03165 (hemD), as in step 6 of module M00121.
Step 6: Uroporphyrinogen III => Precorrin 2. 2 S-Adenosyl-L-methionine + Uroporphyrinogen III <=> 2 S-Adenosyl-L-homocysteine + Precorrin 2 (R03194, EC 2.1.1.107). Catalysed by uroporphyrin-III C-methyltransferase / precorrin-2 dehydrogenase / sirohydrochlorin ferrochelatase: cysG (STM3477); uroporphyrin-III C-methyltransferase: hemX (STM3936).
Step 7: Precorrin 2 => Sirohydrochlorin. Precorrin 2 + NAD+ <=> Sirohydrochlorin + NADH + H+ (R03947, EC 1.3.1.76). Catalysed by uroporphyrin-III C-methyltransferase / precorrin-2 dehydrogenase / sirohydrochlorin ferrochelatase: cysG.
Step 8: Sirohydrochlorin => Siroheme. Siroheme + 2 H+ <=> Fe2+ + Sirohydrochlorin (R02864, EC 4.99.1.4). Catalysed by uroporphyrin-III C-methyltransferase / precorrin-2 dehydrogenase / sirohydrochlorin ferrochelatase: cysG.

## Cobalamin biosynthesis, anaerobic, uroporphyrinogen III => sirohydrochlorin => cobyrinate a,c-diamide (module M00924, partly present)
Step 1: Uroporphyrinogen III => Precorrin 2. Reaction R03194 (cysG, hemX), as in step 6 of module M00846.
Step 2: Precorrin 2 => Sirohydrochlorin. Reaction R03947 (cysG), as in step 7 of module M00846.
Step 3: Sirohydrochlorin => Cobalt-sirohydrochlorin. Sirohydrochlorin + Cobalt ion <=> Cobalt-sirohydrochlorin + 2 H+ (R05807, EC 4.99.1.3). Catalysed by sirohydrochlorin cobaltochelatase: cbiK (STM2025).
Step 4: Cobalt-sirohydrochlorin => Cobalt-factor III. Cobalt-sirohydrochlorin + S-Adenosyl-L-methionine <=> Cobalt-factor III + S-Adenosyl-L-homocysteine (R05808, EC 2.1.1.151). Catalysed by precorrin-2/cobalt-factor-2 C20-methyltransferase: cbiL (STM2024).
Step 5: Cobalt-factor III => Cobalt-precorrin 4. S-Adenosyl-L-methionine + Cobalt-factor III + Reduced acceptor <=> S-Adenosyl-L-homocysteine + Cobalt-precorrin 4 + Acceptor (R11580, EC 2.1.1.272). Catalysed by precorrin-3B C17-methyltransferase / cobalt-factor III methyltransferase: cbiH (STM2027).
Step 6: Cobalt-precorrin 4 => Cobalt-precorrin 5A. Cobalt-precorrin 4 + S-Adenosyl-L-methionine <=> Cobalt-precorrin 5A + S-Adenosyl-L-homocysteine (R05810, EC 2.1.1.271). Catalysed by precorrin-4/cobalt-precorrin-4 C11-methyltransferase: cbiF (STM2029).
Step 7: Cobalt-precorrin 5A => Cobalt-precorrin 5B. Cobalt-precorrin 5A + H2O <=> Cobalt-precorrin 5B + Acetaldehyde (R07772, EC 3.7.1.12). Catalysed by cobalt-precorrin 5A hydrolase: cbiG (STM2028).
Step 8: Cobalt-precorrin 5B => Cobalt-precorrin 6. Cobalt-precorrin 5B + S-Adenosyl-L-methionine <=> Cobalt-precorrin 6 + S-Adenosyl-L-homocysteine (R07773, EC 2.1.1.195). Catalysed by cobalt-precorrin-5B (C1)-methyltransferase: cbiD (STM2032).
Step 9: Cobalt-precorrin 6 => Cobalt-dihydro-precorrin 6. Cobalt-precorrin 6 + NADH + H+ <=> Cobalt-dihydro-precorrin 6 + NAD+ (R05812, EC 1.3.1.106). Catalysed by precorrin-6A/cobalt-precorrin-6A reductase: cbiJ (STM2026).
Step 10: Cobalt-dihydro-precorrin 6 => Cobalt-precorrin 7. Cobalt-dihydro-precorrin 6 + S-Adenosyl-L-methionine <=> Cobalt-precorrin 7 + S-Adenosyl-L-homocysteine + CO2 (R07774, EC 2.1.1.196). Catalysed by cobalt-precorrin-6B (C15)-methyltransferase: cbiT (STM2030).
Step 11: Cobalt-precorrin 7 => Cobalt-precorrin 8. Cobalt-precorrin 7 + S-Adenosyl-L-methionine <=> Cobalt-precorrin 8 + S-Adenosyl-L-homocysteine (R07775, EC 2.1.1.289). Catalysed by cobalt-precorrin-7 (C5)-methyltransferase: cbiE (STM2031).
Step 12: Cobalt-precorrin 8 <=> Cobyrinate (R05814, EC 5.4.99.60). Catalysed by precorrin-8X/cobalt-precorrin-8 methylmutase: cbiC (STM2033).
Step 13: Cobyrinate => Cob(II)yrinate a,c diamide. Cobyrinate + 2 L-Glutamine + 2 ATP + 2 H2O <=> Cob(II)yrinate a,c diamide + 2 L-Glutamate + 2 ADP + 2 Orthophosphate (R05815, EC 6.3.5.11). Catalysed by cobyrinic acid a,c-diamide synthase: cbiA (STM2035).

## Cobalamin biosynthesis, aerobic, uroporphyrinogen III => precorrin 2 => cobyrinate a,c-diamide (module M00925, partly present)
Step 1: Uroporphyrinogen III => Precorrin 2. Reaction R03194 (cysG, hemX), as in step 6 of module M00846.
Step 2: Precorrin 2 => Precorrin 3A. S-Adenosyl-L-methionine + Precorrin 2 <=> S-Adenosyl-L-homocysteine + Precorrin 3A + H+ (R03948, EC 2.1.1.130). Catalysed by precorrin-2/cobalt-factor-2 C20-methyltransferase: cbiL.
Step 3: Precorrin 3A => Precorrin 3B. Reaction R05217. No gene is listed for this step.
Step 4: Precorrin 3B => Precorrin 4. S-Adenosyl-L-methionine + Precorrin 3B <=> S-Adenosyl-L-homocysteine + Precorrin 4 (R05180, EC 2.1.1.131). Catalysed by precorrin-3B C17-methyltransferase / cobalt-factor III methyltransferase: cbiH.
Step 5: Precorrin 4 => Precorrin 5. S-Adenosyl-L-methionine + Precorrin 4 <=> S-Adenosyl-L-homocysteine + Precorrin 5 (R05181, EC 2.1.1.133). Catalysed by precorrin-4/cobalt-precorrin-4 C11-methyltransferase: cbiF.
Step 6: Precorrin 5 => Precorrin 6X. Reaction R05219. No gene is listed for this step.
Step 7: Precorrin 6X => Precorrin 6Y. Precorrin 6Y + NADP+ <=> Precorrin 6X + NADPH + H+ (R05150, EC 1.3.1.54). Catalysed by precorrin-6A/cobalt-precorrin-6A reductase: cbiJ.
Step 8: Precorrin 6Y => Precorrin 8X. Reaction R05149. No gene is listed for this step.
Step 9: Precorrin 8X <=> Hydrogenobyrinate (R05177, EC 5.4.99.61). Catalysed by precorrin-8X/cobalt-precorrin-8 methylmutase: cbiC.
Step 10: Hydrogenobyrinate => Hydrogenobyrinate a,c diamide. Hydrogenobyrinate + 2 L-Glutamine + 2 ATP + 2 H2O <=> Hydrogenobyrinate a,c diamide + 2 Orthophosphate + 2 L-Glutamate + 2 ADP (R05224, EC 6.3.5.9). Catalysed by cobyrinic acid a,c-diamide synthase: cbiA.
Step 11: Hydrogenobyrinate a,c diamide => Cob(II)yrinate a,c diamide. Reaction R05227. No gene is listed for this step.

## Further reactions
- Coproporphyrin III => Fe-coproporphyrin III. Fe-coproporphyrin III + 2 H+ <=> Coproporphyrin III + Fe2+ (R11329, EC 4.99.1.9). Catalysed by protoporphyrin/coproporphyrin ferrochelatase: hemH.
- Cob(I)yrinate a,c diamide => Adenosyl cobyrinate a,c diamide. Cob(I)yrinate a,c diamide + ATP <=> Adenosyl cobyrinate a,c diamide + Triphosphate (R05220, EC 2.5.1.17). Catalysed by cob(I)alamin adenosyltransferase: btuR.
- Uroporphyrinogen I => Coproporphyrinogen I. Uroporphyrinogen I <=> Coproporphyrinogen I + 4 CO2 (R04972, EC 4.1.1.37). Catalysed by uroporphyrinogen decarboxylase: hemE.
- Fe2+ => Fe3+. Oxygen + 4 Fe2+ + 4 H+ <=> 4 Fe3+ + 2 H2O (R00078, EC 1.16.3.1). Catalysed by bacterioferritin: bfr (STM3443).
- Heme => Heme O. Heme + H2O + trans,trans-Farnesyl diphosphate <=> Heme O + Diphosphate (R07411, EC 2.5.1.141). Catalysed by heme o synthase: cyoE (STM0439).
- Cob(I)alamin => Cobamide coenzyme. ATP + Cob(I)alamin <=> Triphosphate + Cobamide coenzyme (R01492, EC 2.5.1.154, 2.5.1.17). Catalysed by ethanolamine utilization cobalamin adenosyltransferase: eutT (STM2467); cob(I)alamin adenosyltransferase: btuR.
- L-Threonine => L-Threonine O-3-phosphate. L-Threonine + ATP <=> L-Threonine O-3-phosphate + ADP (R06531, EC 2.7.1.177). Catalysed by L-threonine kinase: pduX (STM2058).
- L-Threonine O-3-phosphate => D-1-Aminopropan-2-ol O-phosphate. L-Threonine O-3-phosphate <=> D-1-Aminopropan-2-ol O-phosphate + CO2 (R06530, EC 4.1.1.81). Catalysed by threonine-phosphate decarboxylase: cobD (STM0644).
- Cobinamide => Adenosyl cobinamide. ATP + Cobinamide <=> Triphosphate + Adenosyl cobinamide (R07268, EC 2.5.1.17). Catalysed by cob(I)alamin adenosyltransferase: btuR.

## Compounds on the reference map, across all species
L-Glutamate; Heme; Glycine; L-Threonine; Cobamide coenzyme; 5-Aminolevulinate; Bilirubin; Biliverdin; Cytochrome c; Cob(II)alamin; Siroheme; Cob(I)alamin; Porphobilinogen; Aquacob(III)alamin; Hydroxymethylbilane; Uroporphyrinogen III; Protoporphyrinogen IX; Hemoglobin; Chlorophyllide; Protoporphyrin; Precorrin 2; Uroporphyrin III; 4,5-Dioxopentanoate; Cyanocobalamin; Protochlorophyllide; L-Glutamyl-tRNA(Glu); Transferrin[Fe(II)]2; Dimethylbenzimidazole; Transferrin[Fe(III)]2; (R)-1-Aminopropan-2-ol; Coproporphyrinogen III; Aminoimidazole ribotide; Magnesium protoporphyrin; (S)-4-Amino-5-oxopentanoate; D-1-Aminopropan-2-ol O-phosphate; Magnesium protoporphyrin monomethyl ester; N1-(5-Phospho-alpha-D-ribosyl)-5,6-dimethylbenzimidazole; Chlorophyll a; Chlorophyll b; Uroporphyrinogen I; Uroporphyrin I; Coproporphyrinogen I; Coproporphyrin I; Coproporphyrin III; Precorrin 3A; Cobyrinate; Cobinamide; alpha-Ribazole; Coenzyme F430; Sirohydrochlorin; Apoferritin; Apotransferrin; Oxyhemoglobin; Myoglobin; Cytochrome a; Catalase; Peroxidase; (3Z)-Phycocyanobilin; Bilirubin beta-diglucuronide; L-Urobilinogen; I-Urobilinogen; D-Urobilinogen; L-Urobilin; Urobilin; D-Urobilin; Pheophytin a; Bacteriopheophytin; (3Z)-Phycoerythrobilin; (3Z)-Phytochromobilin; Precorrin 6Y; Precorrin 6X; Hydrogenobyrinate; Precorrin 3B; Precorrin 4; Precorrin 8X; Precorrin 5; Hydrogenobyrinate a,c diamide; Cob(II)yrinate a,c diamide; Cob(I)yrinate a,c diamide; Adenosyl cobyrinate a,c diamide; Adenosyl cobyrinate hexaamide; Adenosyl cobinamide; Adenosyl cobinamide phosphate; Adenosine-GDP-cobinamide; Bacteriochlorophyll a; Bacteriochlorophyll b; Cobalt-sirohydrochlorin; Cobalt-precorrin 4; Cobalt-precorrin 6; Cobalt-dihydro-precorrin 6; Cobalt-precorrin 8; 15,16-Dihydrobiliverdin; 13(1)-Hydroxy-magnesium-protoporphyrin IX 13-monomethyl ester; 13(1)-Oxo-magnesium-protoporphyrin IX 13-monomethyl ester; Divinylprotochlorophyllide; Divinyl chlorophyllide a; Divinylchlorophyll a; Zn-Bacteriochlorophyll a; L-Threonine O-3-phosphate; Fe2+; Fe3+; Heme A; Heme O; Cobalt-precorrin 5A; Cobalt-precorrin 5B; Cobalt-precorrin 7; 7(1)-Hydroxychlorophyllide a; Chlorophyllide b; Cobalt-factor III; Pheophorbide a; Red chlorophyll catabolite; Pyropheophorbide a; Primary fluorescent chlorophyll catabolite; 7(1)-Hydroxychlorophyll a; 3-Vinylbacteriochlorophyllide a; 3-Hydroxyethylbacteriochlorophyllide a; 3-Hydroxyethylchlorophyllide a; Bacteriochlorophyllide a; Bacteriochlorophyllide b; 8-Ethyl-12-methyl-3-vinylbacteriochlorophyllide d; Bacteriochlorophyllide d; Bacteriochlorophyllide c; Bacteriochlorophyll d; Bacteriochlorophyll c; Ferritin; 5-Oxo-delta-bilirubin; Geranylgeranyl bacteriochlorophyllide a; Fe-coproporphyrin III; 8,12-Diethyl-3-vinylbacteriochlorophyllide d; 12-Ethyl-8-propyl-3-vinylbacteriochlorophyllide d; 12-Ethyl-8-isobutyl-3-vinylbacteriochlorophyllide d; 8-Ethyl-12-methylbacteriochlorophyllide d; 8,12-Diethylbacteriochlorophyllide d; 12-Ethyl-8-propylbacteriochlorophyllide d; 12-Ethyl-8-isobutylbacteriochlorophyllide d; Geranylgeranyl bacteriochlorophyllide b; Nickel-sirohydrochlorin; Nickel-sirohydrochlorin a,c-diamide; 15,17(3)-Seco-F430-17(3)-acid; Bacteriochlorophyllide e; Biliverdin-IX-delta; Biliverdin-IX-beta; 5-Hydroxybenzimidazole; 12,18-Didecarboxysiroheme; Dihydro-heme d1; Heme d1; 5-Methoxybenzimidazole; 5-Methoxy-6-methylbenzimidazole

## Modules complete in this genome
- Heme biosynthesis, plants and bacteria, glutamate => heme (M00121)
- Cobalamin biosynthesis, cobyrinate a,c-diamide => cobalamin (M00122)
- Siroheme biosynthesis, glutamyl-tRNA => siroheme (M00846)

## Related pathways
- Purine metabolism; Alanine, aspartate and glutamate metabolism; Glycine, serine and threonine metabolism; Riboflavin metabolism
